One subsystem of AGORA 1.03 Streptococcus sp. I-G2, a genome-scale metabolic model of Streptococcus sp. I-G2: 4 reactions and 6 genes.

- L-argininium(1+) + H2O => L-citrulline + Ammonium in the cytosol. Arginine deiminase, encoded by 1156431.4.peg.170.
- ATP + CO2 + Ammonium => ADP + Carbamoyl phosphate + 2 H+ in the cytosol. Carbamate kinase, encoded by 1156431.4.peg.172.
- 2-Oxoglutarate + erythro-4-hydroxy-L-glutamate(1-) => 4-hydroxy-2-oxoglutarate(2-) + L-glutamate(1-) in the cytosol. L-Erythro-4-Hydroxyglutamate:2-Oxoglutarate Aminotransferase (EC 2.6.1.23), encoded by 1156431.4.peg.938 or 1156431.4.peg.584 or 1156431.4.peg.1048.
- 5-Methylthioadenosine + H2O => 5-Methylthio-D-ribose + Adenine in the cytosol. methylthioadenosine nucleosidase (EC 3.2.2.16, 3.2.2.9), encoded by 1156431.4.peg.125 and 1156431.4.peg.125.

Subsystem: Arginine and proline metabolism